sucrose degradation III (sucrose invertase) in an organism or community that the file does not name
Subsystem of P_copri_DSM18205 (cumbof/muODE), a genome-scale metabolic model of an organism or community that the file does not name. It holds 47 reactions and 9 genes.

1. sucrose glucohydrolase, EC 3.2.1.26, 3.2.1.48
   H2O + Sucrose → D-Glucose + D-Fructose  (cytosol)
   Genes: NZ_GG662007_1_516 or NZ_GG662007_1_940 or NZ_GG662008_1_147 or NZ_GG662008_1_307 or NZ_GG662009_1_18 or NZ_GG662009_1_19 or NZ_GG662012_1_282

2. ATP:D-glucose 6-phosphotransferase, EC 2.7.1.1, 2.7.1.2
   D-Glucose + ATP → H+ + ADP + D-glucose-6-phosphate  (cytosol)
   Genes: NZ_GG662014_1_391

3. D-glucose-6-phosphate aldose-ketose-isomerase, EC 5.3.1.9
   D-glucose-6-phosphate ⇌ D-fructose-6-phosphate  (cytosol)
   Genes: NZ_GG662013_1_168

4. beta-D-Glucose 6-phosphate ketol-isomerase, EC 5.3.1.9
   beta-D-Glucose 6-phosphate ⇌ D-fructose-6-phosphate  (cytosol)
   Genes: NZ_GG662013_1_168

5. alpha-D-Glucose 6-phosphate ketol-isomerase, EC 5.3.1.9
   D-glucose-6-phosphate ⇌ beta-D-Glucose 6-phosphate  (cytosol)
   Genes: NZ_GG662013_1_168

6. ITP:D-glucose 6-phosphotransferase, EC 2.7.1.1, 2.7.1.2
   D-Glucose + ITP → H+ + D-glucose-6-phosphate + IDP  (cytosol)
   Genes: NZ_GG662014_1_391

7. dATP:D-glucose 6-phosphotransferase, EC 2.7.1.1, 2.7.1.2
   D-Glucose + dATP → H+ + D-glucose-6-phosphate + dADP  (cytosol)
   Genes: NZ_GG662014_1_391

8. ATP:D-fructose 6-phosphotransferase, EC 2.7.1.1, 2.7.1.2
   ATP + D-Fructose → H+ + ADP + D-fructose-6-phosphate  (cytosol)
   Genes: NZ_GG662014_1_391

9. ITP:D-fructose 6-phosphotransferase, EC 2.7.1.1, 2.7.1.2
   ITP + D-Fructose → H+ + IDP + D-fructose-6-phosphate  (cytosol)
   Genes: NZ_GG662014_1_391

10. dATP:D-fructose 6-phosphotransferase, EC 2.7.1.1, 2.7.1.2
   D-Fructose + dATP → H+ + D-fructose-6-phosphate + dADP  (cytosol)
   Genes: NZ_GG662014_1_391

11. ATP:D-fructose 6-phosphotransferase, EC 2.7.1.1, 2.7.1.2
   ATP + D-Fructose → H+ + ADP + 6-O-phosphonato-beta-D-fructofuranose  (cytosol)
   Genes: NZ_GG662014_1_391

12. alpha-D-Glucose 6-phosphate ketol-isomerase, EC 5.3.1.9
   6-O-phosphonato-alpha-D-glucopyranose ⇌ 6-O-phosphonato-beta-D-fructofuranose  (cytosol)
   Genes: NZ_GG662013_1_168

13. ITP:D-fructose 6-phosphotransferase, EC 2.7.1.1, 2.7.1.2
   ITP + D-Fructose → H+ + IDP + 6-O-phosphonato-beta-D-fructofuranose  (cytosol)
   Genes: NZ_GG662014_1_391

14. dATP:D-fructose 6-phosphotransferase, EC 2.7.1.1, 2.7.1.2
   D-Fructose + dATP → H+ + dADP + 6-O-phosphonato-beta-D-fructofuranose  (cytosol)
   Genes: NZ_GG662014_1_391

15. ATP:D-mannose 6-phosphotransferase, EC 2.7.1.1, 2.7.1.2
   ATP + D-Mannose → H+ + ADP + D-mannose-6-phosphate  (cytosol)
   Genes: NZ_GG662014_1_391

16. ITP:D-mannose 6-phosphotransferase, EC 2.7.1.1, 2.7.1.2
   ITP + D-Mannose → H+ + IDP + D-mannose-6-phosphate  (cytosol)
   Genes: NZ_GG662014_1_391

17. dATP:D-mannose 6-phosphotransferase, EC 2.7.1.1, 2.7.1.2
   dATP + D-Mannose → H+ + dADP + D-mannose-6-phosphate  (cytosol)
   Genes: NZ_GG662014_1_391

18. ATP:beta-D-glucose 6-phosphotransferase, EC 2.7.1.1, 2.7.1.2
   beta-D-Glucose + ATP → H+ + ADP + beta-D-Glucose 6-phosphate  (cytosol)
   Genes: NZ_GG662014_1_391

19. ATP:D-glucosamine 6-phosphotransferase, EC 2.7.1.1, 2.7.1.2
   ATP + GLUM → H+ + ADP + D-Glucosamine phosphate  (cytosol)
   Genes: NZ_GG662014_1_391

20. ITP:D-glucosamine 6-phosphotransferase, EC 2.7.1.1, 2.7.1.2
   ITP + GLUM → H+ + IDP + D-Glucosamine phosphate  (cytosol)
   Genes: NZ_GG662014_1_391

21. dATP:D-glucosamine 6-phosphotransferase, EC 2.7.1.1, 2.7.1.2
   dATP + GLUM → H+ + D-Glucosamine phosphate + dADP  (cytosol)
   Genes: NZ_GG662014_1_391

22. Raffinose fructohydrolase, EC 3.2.1.26, 3.2.1.48
   H2O + Melitose → D-Fructose + Melibiose  (cytosol)
   Genes: NZ_GG662007_1_940 or NZ_GG662008_1_147 or NZ_GG662008_1_307 or NZ_GG662012_1_282

23. ATP:D-hexose 6-phosphotransferase, EC 2.7.1.1, 2.7.1.2
   ATP + D-Hexose → ADP + D-Hexose 6-phosphate  (cytosol)
   Genes: NZ_GG662014_1_391

24. ITP:D-hexose 6-phosphotransferase, EC 2.7.1.1, 2.7.1.2
   ITP + D-Hexose → IDP + D-Hexose 6-phosphate  (cytosol)
   Genes: NZ_GG662014_1_391

25. dATP:D-hexose 6-phosphotransferase, EC 2.7.1.1, 2.7.1.2
   dATP + D-Hexose → dADP + D-Hexose 6-phosphate  (cytosol)
   Genes: NZ_GG662014_1_391

26. ATP:D-hexose 6-phosphotransferase, EC 2.7.1.1, 2.7.1.2
   ATP + Sorbitol → H+ + ADP + Sorbitol 6-phosphate  (cytosol)
   Genes: NZ_GG662014_1_391

27. ITP:D-hexose 6-phosphotransferase, EC 2.7.1.1, 2.7.1.2
   ITP + Sorbitol → H+ + IDP + Sorbitol 6-phosphate  (cytosol)
   Genes: NZ_GG662014_1_391

28. dATP:D-hexose 6-phosphotransferase, EC 2.7.1.1, 2.7.1.2
   dATP + Sorbitol → H+ + dADP + Sorbitol 6-phosphate  (cytosol)
   Genes: NZ_GG662014_1_391

29. Stachyose fructohydrolase, EC 3.2.1.26, 3.2.1.48
   H2O + Stachyose → D-Fructose + Manninotriose  (cytosol)
   Genes: NZ_GG662007_1_940 or NZ_GG662008_1_147 or NZ_GG662008_1_307 or NZ_GG662012_1_282

30. Sucrose 6-phosphate fructohydrolase, EC 3.2.1.26, 3.2.1.48
   H2O + 6-Phosphosucrose → D-glucose-6-phosphate + D-Fructose  (cytosol)
   Genes: NZ_GG662007_1_940 or NZ_GG662008_1_147 or NZ_GG662008_1_307 or NZ_GG662012_1_282

31. ITP:D-glucose 6-phosphotransferase, EC 2.7.1.1, 2.7.1.2
   beta-D-Glucose + ITP → H+ + IDP + beta-D-Glucose 6-phosphate  (cytosol)
   Genes: NZ_GG662014_1_391

32. sucrose alpha-glucohydrolase, EC 3.2.1.26, 3.2.1.48
   H2O + Sucrose → ALPHA-D-GLUCOSE + FRUCTOSE  (cytosol)
   Genes: NZ_GG662007_1_940 or NZ_GG662008_1_147 or NZ_GG662008_1_307 or NZ_GG662012_1_282

33. ITP:D-glucose 6-phosphotransferase, EC 2.7.1.1, 2.7.1.2
   ITP + ALPHA-D-GLUCOSE → H+ + IDP + 6-O-phosphonato-alpha-D-glucopyranose  (cytosol)
   Genes: NZ_GG662014_1_391

34. dATP:D-glucose 6-phosphotransferase, EC 2.7.1.1, 2.7.1.2
   dATP + ALPHA-D-GLUCOSE → H+ + dADP + 6-O-phosphonato-alpha-D-glucopyranose  (cytosol)
   Genes: NZ_GG662014_1_391

35. ATP:alpha-D-glucose 6-phosphotransferase, EC 2.7.1.1, 2.7.1.2
   ATP + ALPHA-D-GLUCOSE → H+ + ADP + 6-O-phosphonato-alpha-D-glucopyranose  (cytosol)
   Genes: NZ_GG662014_1_391

36. ATP:D-fructose 6-phosphotransferase, EC 2.7.1.1, 2.7.1.2
   ATP + FRUCTOSE → H+ + ADP + 6-O-phosphonato-beta-D-fructofuranose  (cytosol)
   Genes: NZ_GG662014_1_391

37. dATP:D-glucose 6-phosphotransferase, EC 2.7.1.1, 2.7.1.2
   beta-D-Glucose + dATP → H+ + dADP + beta-D-Glucose 6-phosphate  (cytosol)
   Genes: NZ_GG662014_1_391

38. ATP:D-mannose 6-phosphotransferase, EC 2.7.1.1, 2.7.1.2
   ATP + ALPHA-D-MANNOSE → H+ + ADP + D-mannose-6-phosphate  (cytosol)
   Genes: NZ_GG662014_1_391

39. ATP:D-mannose 6-phosphotransferase, EC 2.7.1.1, 2.7.1.2
   ATP + beta-D-Mannose → H+ + ADP + D-mannose-6-phosphate  (cytosol)
   Genes: NZ_GG662014_1_391

40. ITP:D-mannose 6-phosphotransferase, EC 2.7.1.1, 2.7.1.2
   ITP + ALPHA-D-MANNOSE → H+ + IDP + D-mannose-6-phosphate  (cytosol)
   Genes: NZ_GG662014_1_391

41. ITP:D-mannose 6-phosphotransferase, EC 2.7.1.1, 2.7.1.2
   ITP + beta-D-Mannose → H+ + IDP + D-mannose-6-phosphate  (cytosol)
   Genes: NZ_GG662014_1_391

42. dATP:D-mannose 6-phosphotransferase, EC 2.7.1.1, 2.7.1.2
   dATP + ALPHA-D-MANNOSE → H+ + dADP + D-mannose-6-phosphate  (cytosol)
   Genes: NZ_GG662014_1_391

43. dATP:D-mannose 6-phosphotransferase, EC 2.7.1.1, 2.7.1.2
   dATP + beta-D-Mannose → H+ + dADP + D-mannose-6-phosphate  (cytosol)
   Genes: NZ_GG662014_1_391

44. ATP:D-glucosamine 6-phosphotransferase, EC 2.7.1.1, 2.7.1.2
   ATP + beta-D-Glucosamine → H+ + ADP + D-Glucosamine phosphate  (cytosol)
   Genes: NZ_GG662014_1_391

45. ITP:D-glucosamine 6-phosphotransferase, EC 2.7.1.1, 2.7.1.2
   ITP + beta-D-Glucosamine → H+ + IDP + D-Glucosamine phosphate  (cytosol)
   Genes: NZ_GG662014_1_391

46. dATP:D-glucosamine 6-phosphotransferase, EC 2.7.1.1, 2.7.1.2
   dATP + beta-D-Glucosamine → H+ + D-Glucosamine phosphate + dADP  (cytosol)
   Genes: NZ_GG662014_1_391

47. R06102, EC 3.2.1.26, 3.2.1.48
   H2O + 6-Phosphosucrose → 6-O-phosphonato-alpha-D-glucopyranose + FRUCTOSE  (cytosol)
   Genes: NZ_GG662007_1_940 or NZ_GG662008_1_147 or NZ_GG662008_1_307 or NZ_GG662012_1_282